lane122s000601_bin.8.s (franciscozorrilla/soil_auxo): Fatty Acid Metabolism
Organism: an organism or community that the file does not name
4 reactions.
The model file names no subsystems; reactions are grouped by the subsystem or pathway that their identifiers have in BiGG, VMH, KEGG or MetaCyc, so a group may be only a fragment of its pathway.

1. Fatty acid oxidation (tetradecanoate) (FAO1)
   ATP + 7 CoA + 6 FAD + 6 H2O + 6 NAD+ + Tetradecanoate (n-C14:0) -> 7 Acetyl-CoA + AMP + 6 FADH2 + 6 H+ + 6 NADH + Diphosphate  (cytosol)
   MetaNetX MNXR99245

2. FAO11
   ATP + 8 CoA + 6 FAD + 7 H2O + Hexadecenoate (n-C16:1) + 7 NAD+ -> 8 Acetyl-CoA + AMP + 6 FADH2 + 7 H+ + 7 NADH + Diphosphate  (cytosol)
   MetaNetX MNXR99247

3. Fatty acid oxidation (n-C16:0) (FAO2)
   ATP + 8 CoA + 7 FAD + 7 H2O + Hexadecanoate (n-C16:0) + 7 NAD+ -> 8 Acetyl-CoA + AMP + 7 FADH2 + 7 H+ + 7 NADH + Diphosphate  (cytosol)
   MetaNetX MNXR99257

4. Fatty acid oxidation (octadecanoate) (FAO3)
   ATP + 9 CoA + 8 FAD + 8 H2O + 8 NAD+ + Octadecanoate (n-C18:0) -> 9 Acetyl-CoA + AMP + 8 FADH2 + 8 H+ + 8 NADH + Diphosphate  (cytosol)
   MetaNetX MNXR99259